One subsystem of ecModel_batch (SysBioChalmers/EnzymeConstrained_humanModels), a genome-scale metabolic model of Homo sapiens: 1879 reactions and 6 genes (part 2 of 7).

reaction | equation | compartment | EC | gene rule | PMID
DM_dca3s(c) | Deoxycholic acid 3-sulfate [cytosol] → Deoxycholic acid 3-sulfate [boundary] | several | - | - | - Closed in the default model.
EX_dca3s(e) (reversible) | Deoxycholic acid 3-sulfate [boundary] → Deoxycholic acid 3-sulfate [extracellular] | several | - | - | -
EX_dca3s(e) | Deoxycholic acid 3-sulfate [extracellular] → Deoxycholic acid 3-sulfate [boundary] | several | - | - | -
DM_gca3s(c) | Glycocholic acid 3-sulfate [cytosol] → Glycocholic acid 3-sulfate [boundary] | several | - | - | - Closed in the default model.
EX_gca3s(e) (reversible) | Glycocholic acid 3-sulfate [boundary] → Glycocholic acid 3-sulfate [extracellular] | several | - | - | -
EX_gca3s(e) | Glycocholic acid 3-sulfate [extracellular] → Glycocholic acid 3-sulfate [boundary] | several | - | - | -
DM_gcdca3s(c) | Glycochenodeoxycholic acid 3-sulfate [cytosol] → Glycochenodeoxycholic acid 3-sulfate [boundary] | several | - | - | - Closed in the default model.
EX_gcdca3s(e) (reversible) | Glycochenodeoxycholic acid 3-sulfate [boundary] → Glycochenodeoxycholic acid 3-sulfate [extracellular] | several | - | - | -
EX_gcdca3s(e) | Glycochenodeoxycholic acid 3-sulfate [extracellular] → Glycochenodeoxycholic acid 3-sulfate [boundary] | several | - | - | -
DM_gdca3s(c) | Glycodeoxycholic acid 3-sulfate [cytosol] → Glycodeoxycholic acid 3-sulfate [boundary] | several | - | - | - Closed in the default model.
EX_gdca3s(e) (reversible) | Glycodeoxycholic acid 3-sulfate [boundary] → Glycodeoxycholic acid 3-sulfate [extracellular] | several | - | - | -
EX_gdca3s(e) | Glycodeoxycholic acid 3-sulfate [extracellular] → Glycodeoxycholic acid 3-sulfate [boundary] | several | - | - | -
DM_gudca3s(c) | Glycoursodeoxycholic acid 3-sulfate [cytosol] → Glycoursodeoxycholic acid 3-sulfate [boundary] | several | - | - | - Closed in the default model.
EX_gudca3s(e) (reversible) | Glycoursodeoxycholic acid 3-sulfate [boundary] → Glycoursodeoxycholic acid 3-sulfate [extracellular] | several | - | - | -
EX_gudca3s(e) | Glycoursodeoxycholic acid 3-sulfate [extracellular] → Glycoursodeoxycholic acid 3-sulfate [boundary] | several | - | - | -
DM_hca24g(c) | Hyocholic acid-24glucuronide, HCA-24G [cytosol] → Hyocholic acid-24glucuronide, HCA-24G [boundary] | several | - | - | - Closed in the default model.
EX_hca24g(e) (reversible) | Hyocholic acid-24glucuronide, HCA-24G [boundary] → Hyocholic acid-24glucuronide, HCA-24G [extracellular] | several | - | - | -
EX_hca24g(e) | Hyocholic acid-24glucuronide, HCA-24G [extracellular] → Hyocholic acid-24glucuronide, HCA-24G [boundary] | several | - | - | -
DM_hca6g(c) | Hyocholic acid-6glucuronide, HCA-6G [cytosol] → Hyocholic acid-6glucuronide, HCA-6G [boundary] | several | - | - | - Closed in the default model.
EX_hca6g(e) (reversible) | Hyocholic acid-6glucuronide, HCA-6G [boundary] → Hyocholic acid-6glucuronide, HCA-6G [extracellular] | several | - | - | -
EX_hca6g(e) | Hyocholic acid-6glucuronide, HCA-6G [extracellular] → Hyocholic acid-6glucuronide, HCA-6G [boundary] | several | - | - | -
DM_hdca24g(c) | Hyodeoxycholic acid-24glucuronide, HDCA-24G [cytosol] → Hyodeoxycholic acid-24glucuronide, HDCA-24G [boundary] | several | - | - | - Closed in the default model.
EX_hdca24g(e) (reversible) | Hyodeoxycholic acid-24glucuronide, HDCA-24G [boundary] → Hyodeoxycholic acid-24glucuronide, HDCA-24G [extracellular] | several | - | - | -
EX_hdca24g(e) | Hyodeoxycholic acid-24glucuronide, HDCA-24G [extracellular] → Hyodeoxycholic acid-24glucuronide, HDCA-24G [boundary] | several | - | - | -
DM_hdca6g(c) | Hyodeoxycholic acid-6glucuronide, HDCA-6G [cytosol] → Hyodeoxycholic acid-6glucuronide, HDCA-6G [boundary] | several | - | - | - Closed in the default model.
EX_hdca6g(e) (reversible) | Hyodeoxycholic acid-6glucuronide, HDCA-6G [boundary] → Hyodeoxycholic acid-6glucuronide, HDCA-6G [extracellular] | several | - | - | -
EX_hdca6g(e) | Hyodeoxycholic acid-6glucuronide, HDCA-6G [extracellular] → Hyodeoxycholic acid-6glucuronide, HDCA-6G [boundary] | several | - | - | -
DM_hyochol(c) | Hyocholic acid; gamma-Muricholate [cytosol] → Hyocholic acid; gamma-Muricholate [boundary] | several | - | - | - Closed in the default model.
EX_hyochol(e) (reversible) | Hyocholic acid; gamma-Muricholate [boundary] → Hyocholic acid; gamma-Muricholate [extracellular] | several | - | - | -
EX_hyochol(e) | Hyocholic acid; gamma-Muricholate [extracellular] → Hyocholic acid; gamma-Muricholate [boundary] | several | - | - | -
DM_icdchol(c) | Isochenodeoxycholic acid; 3beta,7alpha-Dihydroxy-5beta-cholanic acid [cytosol] → Isochenodeoxycholic acid; 3beta,7alpha-Dihydroxy-5beta-cholanic acid [boundary] | several | - | - | - Closed in the default model.
EX_icdchol(e) (reversible) | Isochenodeoxycholic acid; 3beta,7alpha-Dihydroxy-5beta-cholanic acid [boundary] → Isochenodeoxycholic acid; 3beta,7alpha-Dihydroxy-5beta-cholanic acid [extracellular] | several | - | - | -
EX_icdchol(e) | Isochenodeoxycholic acid; 3beta,7alpha-Dihydroxy-5beta-cholanic acid [extracellular] → Isochenodeoxycholic acid; 3beta,7alpha-Dihydroxy-5beta-cholanic acid [boundary] | several | - | - | -
DM_isochol(c) | Isochenodeoxycholic acid; 3beta,7alpha,12alpha-Trihydroxy-5beta-cholanic acid [cytosol] → Isochenodeoxycholic acid; 3beta,7alpha,12alpha-Trihydroxy-5beta-cholanic acid [boundary] | several | - | - | - Closed in the default model.
EX_isochol(e) (reversible) | Isochenodeoxycholic acid; 3beta,7alpha,12alpha-Trihydroxy-5beta-cholanic acid [boundary] → Isochenodeoxycholic acid; 3beta,7alpha,12alpha-Trihydroxy-5beta-cholanic acid [extracellular] | several | - | - | -
EX_isochol(e) | Isochenodeoxycholic acid; 3beta,7alpha,12alpha-Trihydroxy-5beta-cholanic acid [extracellular] → Isochenodeoxycholic acid; 3beta,7alpha,12alpha-Trihydroxy-5beta-cholanic acid [boundary] | several | - | - | -
DM_lca24g(c) | Lithocholic acid-24glucuronide, CDCA-24G [cytosol] → Lithocholic acid-24glucuronide, CDCA-24G [boundary] | several | - | - | - Closed in the default model.
EX_lca24g(e) (reversible) | Lithocholic acid-24glucuronide, CDCA-24G [boundary] → Lithocholic acid-24glucuronide, CDCA-24G [extracellular] | several | - | - | -
EX_lca24g(e) | Lithocholic acid-24glucuronide, CDCA-24G [extracellular] → Lithocholic acid-24glucuronide, CDCA-24G [boundary] | several | - | - | -
DM_lca3g(c) | Lithocholic acid-3glucuronide, CDCA-3G [cytosol] → Lithocholic acid-3glucuronide, CDCA-3G [boundary] | several | - | - | - Closed in the default model.
EX_lca3g(e) (reversible) | Lithocholic acid-3glucuronide, CDCA-3G [boundary] → Lithocholic acid-3glucuronide, CDCA-3G [extracellular] | several | - | - | -
EX_lca3g(e) | Lithocholic acid-3glucuronide, CDCA-3G [extracellular] → Lithocholic acid-3glucuronide, CDCA-3G [boundary] | several | - | - | -
DM_lca3s(c) | Lithocholic acid 3-sulfate [cytosol] → Lithocholic acid 3-sulfate [boundary] | several | - | - | - Closed in the default model.
EX_lca3s(e) (reversible) | Lithocholic acid 3-sulfate [boundary] → Lithocholic acid 3-sulfate [extracellular] | several | - | - | -
EX_lca3s(e) | Lithocholic acid 3-sulfate [extracellular] → Lithocholic acid 3-sulfate [boundary] | several | - | - | -
DM_tca3s(c) | Taurocholic acid 3-sulfate [cytosol] → Taurocholic acid 3-sulfate [boundary] | several | - | - | - Closed in the default model.
EX_tca3s(e) (reversible) | Taurocholic acid 3-sulfate [boundary] → Taurocholic acid 3-sulfate [extracellular] | several | - | - | -
EX_tca3s(e) | Taurocholic acid 3-sulfate [extracellular] → Taurocholic acid 3-sulfate [boundary] | several | - | - | -
DM_tcdca3s(c) | Taurochenodeoxycholic acid 3-sulfate [cytosol] → Taurochenodeoxycholic acid 3-sulfate [boundary] | several | - | - | - Closed in the default model.
EX_tcdca3s(e) (reversible) | Taurochenodeoxycholic acid 3-sulfate [boundary] → Taurochenodeoxycholic acid 3-sulfate [extracellular] | several | - | - | -
EX_tcdca3s(e) | Taurochenodeoxycholic acid 3-sulfate [extracellular] → Taurochenodeoxycholic acid 3-sulfate [boundary] | several | - | - | -
DM_tdca3s(c) | Taurodeoxycholic acid 3-sulfate [cytosol] → Taurodeoxycholic acid 3-sulfate [boundary] | several | - | - | - Closed in the default model.
EX_tdca3s(e) (reversible) | Taurodeoxycholic acid 3-sulfate [boundary] → Taurodeoxycholic acid 3-sulfate [extracellular] | several | - | - | -
EX_tdca3s(e) | Taurodeoxycholic acid 3-sulfate [extracellular] → Taurodeoxycholic acid 3-sulfate [boundary] | several | - | - | -
DM_tudca3s(c) | Tauroursodeoxycholic acid 3-sulfate [cytosol] → Tauroursodeoxycholic acid 3-sulfate [boundary] | several | - | - | - Closed in the default model.
EX_tudca3s(e) (reversible) | Tauroursodeoxycholic acid 3-sulfate [boundary] → Tauroursodeoxycholic acid 3-sulfate [extracellular] | several | - | - | -
EX_tudca3s(e) | Tauroursodeoxycholic acid 3-sulfate [extracellular] → Tauroursodeoxycholic acid 3-sulfate [boundary] | several | - | - | -
DM_uchol(c) | Ursocholic acid; 3alpha,7beta,12alpha-Trihydroxy-5beta-cholan-24-oic acid; 3alpha,7beta,12alpha-Trihydroxy-5beta-cholanic acid; 7beta-Hydroxyisocholic acid; 7-Epicholic acid [cytosol] → Ursocholic acid; 3alpha,7beta,12alpha-Trihydroxy-5beta-cholan-24-oic acid; 3alpha,7beta,12alpha-Trihydroxy-5beta-cholanic acid; 7beta-Hydroxyisocholic acid; 7-Epicholic acid [boundary] | several | - | - | - Closed in the default model.
EX_uchol(e) (reversible) | Ursocholic acid; 3alpha,7beta,12alpha-Trihydroxy-5beta-cholan-24-oic acid; 3alpha,7beta,12alpha-Trihydroxy-5beta-cholanic acid; 7beta-Hydroxyisocholic acid; 7-Epicholic acid [boundary] → Ursocholic acid; 3alpha,7beta,12alpha-Trihydroxy-5beta-cholan-24-oic acid; 3alpha,7beta,12alpha-Trihydroxy-5beta-cholanic acid; 7beta-Hydroxyisocholic acid; 7-Epicholic acid [extracellular] | several | - | - | -
EX_uchol(e) | Ursocholic acid; 3alpha,7beta,12alpha-Trihydroxy-5beta-cholan-24-oic acid; 3alpha,7beta,12alpha-Trihydroxy-5beta-cholanic acid; 7beta-Hydroxyisocholic acid; 7-Epicholic acid [extracellular] → Ursocholic acid; 3alpha,7beta,12alpha-Trihydroxy-5beta-cholan-24-oic acid; 3alpha,7beta,12alpha-Trihydroxy-5beta-cholanic acid; 7beta-Hydroxyisocholic acid; 7-Epicholic acid [boundary] | several | - | - | -
DM_udca3s(c) | Ursodeoxycholic acid 3-sulfate [cytosol] → Ursodeoxycholic acid 3-sulfate [boundary] | several | - | - | - Closed in the default model.
EX_udca3s(e) (reversible) | Ursodeoxycholic acid 3-sulfate [boundary] → Ursodeoxycholic acid 3-sulfate [extracellular] | several | - | - | -
EX_udca3s(e) | Ursodeoxycholic acid 3-sulfate [extracellular] → Ursodeoxycholic acid 3-sulfate [boundary] | several | - | - | -
Sink his L[c] | histidine [cytosol] → histidine [boundary] | several | - | - | - Closed in the default model.
(reversible) | histidine [boundary] → histidine [extracellular] | several | - | - | -
HMR_9038 | histidine [extracellular] → histidine [boundary] | several | - | - | -
Sink ile L[c] | isoleucine [cytosol] → isoleucine [boundary] | several | - | - | - Closed in the default model.
(reversible) | isoleucine [boundary] → isoleucine [extracellular] | several | - | - | -
HMR_9039 | isoleucine [extracellular] → isoleucine [boundary] | several | - | - | -
Sink leu L[c] | leucine [cytosol] → leucine [boundary] | several | - | - | - Closed in the default model.
(reversible) | leucine [boundary] → leucine [extracellular] | several | - | - | -
HMR_9040 | leucine [extracellular] → leucine [boundary] | several | - | - | -
Sink lys L[c] | lysine [cytosol] → lysine [boundary] | several | - | - | - Closed in the default model.
(reversible) | lysine [boundary] → lysine [extracellular] | several | - | - | -
HMR_9041 | lysine [extracellular] → lysine [boundary] | several | - | - | -
Sink met L[c] | methionine [cytosol] → methionine [boundary] | several | - | - | - Closed in the default model.
(reversible) | methionine [boundary] → methionine [extracellular] | several | - | - | -
HMR_9042 | methionine [extracellular] → methionine [boundary] | several | - | - | -
Sink phe L[c] | phenylalanine [cytosol] → phenylalanine [boundary] | several | - | - | - Closed in the default model.
(reversible) | phenylalanine [boundary] → phenylalanine [extracellular] | several | - | - | -
HMR_9043 | phenylalanine [extracellular] → phenylalanine [boundary] | several | - | - | -
Sink thr L[c] | threonine [cytosol] → threonine [boundary] | several | - | - | - Closed in the default model.
(reversible) | threonine [boundary] → threonine [extracellular] | several | - | - | -
HMR_9044 | threonine [extracellular] → threonine [boundary] | several | - | - | -
Sink trp L[c] | tryptophan [cytosol] → tryptophan [boundary] | several | - | - | - Closed in the default model.
(reversible) | tryptophan [boundary] → tryptophan [extracellular] | several | - | - | -
HMR_9045 | tryptophan [extracellular] → tryptophan [boundary] | several | - | - | -
Sink val L[c] | valine [cytosol] → valine [boundary] | several | - | - | - Closed in the default model.
(reversible) | valine [boundary] → valine [extracellular] | several | - | - | -
HMR_9046 | valine [extracellular] → valine [boundary] | several | - | - | -
Sink ala L[c] | alanine [cytosol] → alanine [boundary] | several | - | - | - Closed in the default model.
(reversible) | alanine [boundary] → alanine [extracellular] | several | - | - | -
HMR_9061 | alanine [extracellular] → alanine [boundary] | several | - | - | -
Sink arg L[c] | arginine [cytosol] → arginine [boundary] | several | - | - | - Closed in the default model.
(reversible) | arginine [boundary] → arginine [extracellular] | several | - | - | -
HMR_9066 | arginine [extracellular] → arginine [boundary] | several | - | - | -
Sink asn L[c] | asparagine [cytosol] → asparagine [boundary] | several | - | - | - Closed in the default model.
(reversible) | asparagine [boundary] → asparagine [extracellular] | several | - | - | -
HMR_9062 | asparagine [extracellular] → asparagine [boundary] | several | - | - | -
Sink asp L[c] | aspartate [cytosol] → aspartate [boundary] | several | - | - | - Closed in the default model.
(reversible) | aspartate [boundary] → aspartate [extracellular] | several | - | - | -
HMR_9070 | aspartate [extracellular] → aspartate [boundary] | several | - | - | -
Sink cys L[c] | cysteine [cytosol] → cysteine [boundary] | several | - | - | - Closed in the default model.
(reversible) | cysteine [boundary] → cysteine [extracellular] | several | - | - | -
HMR_9065 | cysteine [extracellular] → cysteine [boundary] | several | - | - | -
Sink gln L[c] | glutamine [cytosol] → glutamine [boundary] | several | - | - | - Closed in the default model.
(reversible) | glutamine [boundary] → glutamine [extracellular] | several | - | - | -
HMR_9063 | glutamine [extracellular] → glutamine [boundary] | several | - | - | -
Sink glu L[c] | glutamate [cytosol] → glutamate [boundary] | several | - | - | - Closed in the default model.
(reversible) | glutamate [boundary] → glutamate [extracellular] | several | - | - | -
HMR_9071 | glutamate [extracellular] → glutamate [boundary] | several | - | - | -
Sink pro L[c] | proline [cytosol] → proline [boundary] | several | - | - | - Closed in the default model.
(reversible) | proline [boundary] → proline [extracellular] | several | - | - | -
HMR_9068 | proline [extracellular] → proline [boundary] | several | - | - | -
Sink ser L[c] | serine [cytosol] → serine [boundary] | several | - | - | - Closed in the default model.
(reversible) | serine [boundary] → serine [extracellular] | several | - | - | -
HMR_9069 | serine [extracellular] → serine [boundary] | several | - | - | -
Sink tyr L[c] | tyrosine [cytosol] → tyrosine [boundary] | several | - | - | - Closed in the default model.
(reversible) | tyrosine [boundary] → tyrosine [extracellular] | several | - | - | -
HMR_9064 | tyrosine [extracellular] → tyrosine [boundary] | several | - | - | -
Sink_gly[c] | glycine [cytosol] → glycine [boundary] | several | - | - | - Closed in the default model.
(reversible) | glycine [boundary] → glycine [extracellular] | several | - | - | -
HMR_9067 | glycine [extracellular] → glycine [boundary] | several | - | - | -
DM_CE5026[c] | 5-S-glutathionyl-L-dopa [cytosol] → 5-S-glutathionyl-L-dopa [boundary] | several | - | - | - Closed in the default model.
DM_CE5025[c] | 5-S-glutathionyl-dopamine [cytosol] → 5-S-glutathionyl-dopamine [boundary] | several | - | - | - Closed in the default model.
Exchange of 5-S-Glutathionyl-Dopamine  (reversible) | 5-S-glutathionyl-dopamine [boundary] → 5-S-glutathionyl-dopamine [extracellular] | several | - | - | -
Exchange of 5-S-Glutathionyl-Dopamine | 5-S-glutathionyl-dopamine [extracellular] → 5-S-glutathionyl-dopamine [boundary] | several | - | - | -
DM_CE4888[c] | dopaminochrome [cytosol] → dopaminochrome [boundary] | several | - | - | - Closed in the default model.
DM_4abut[c] | 4-aminobutyrate [cytosol] → 4-aminobutyrate [boundary] | several | - | - | - Closed in the default model.
(reversible) | 4-aminobutyrate [boundary] → 4-aminobutyrate [extracellular] | several | - | - | -
HMR_9091 | 4-aminobutyrate [extracellular] → 4-aminobutyrate [boundary] | several | - | - | -
DM_dopa[c] | dopamine [cytosol] → dopamine [boundary] | several | - | - | - Closed in the default model.
(reversible) | dopamine [boundary] → dopamine [extracellular] | several | - | - | -
HMR_9092 | dopamine [extracellular] → dopamine [boundary] | several | - | - | -
DM_srtn[c] | serotonin [cytosol] → serotonin [boundary] | several | - | - | - Closed in the default model.
(reversible) | serotonin [boundary] → serotonin [extracellular] | several | - | - | -
HMR_9412 | serotonin [extracellular] → serotonin [boundary] | several | - | - | -
DM_adrnl[c] | adrenaline [cytosol] → adrenaline [boundary] | several | - | - | - Closed in the default model.
(reversible) | adrenaline [boundary] → adrenaline [extracellular] | several | - | - | -
HMR_9095 | adrenaline [extracellular] → adrenaline [boundary] | several | - | - | -
DM_ach[c] | acetylcholine [cytosol] → acetylcholine [boundary] | several | - | - | - Closed in the default model.
(reversible) | acetylcholine [boundary] → acetylcholine [extracellular] | several | - | - | -
HMR_9247 | acetylcholine [extracellular] → acetylcholine [boundary] | several | - | - | -
DM_hista[c] | histamine [cytosol] → histamine [boundary] | several | - | - | - Closed in the default model.
Exchange of Histamine  (reversible) | histamine [boundary] → histamine [extracellular] | several | - | - | -
Exchange of Histamine | histamine [extracellular] → histamine [boundary] | several | - | - | -
DM_kynate[c] | 4-hydroxy-2-quinolinecarboxylic acid [cytosol] → 4-hydroxy-2-quinolinecarboxylic acid [boundary] | several | - | - | - Closed in the default model.
DM_nrpphr[c] | noradrenaline [cytosol] → noradrenaline [boundary] | several | - | - | - Closed in the default model.
(reversible) | noradrenaline [boundary] → noradrenaline [extracellular] | several | - | - | -
HMR_9093 | noradrenaline [extracellular] → noradrenaline [boundary] | several | - | - | -
DM_tym[c] | tyramine [cytosol] → tyramine [boundary] | several | - | - | - Closed in the default model.
Exchange of Tyramine (reversible) | tyramine [boundary] → tyramine [extracellular] | several | - | - | -
Exchange of Tyramine | tyramine [extracellular] → tyramine [boundary] | several | - | - | -
DM_Lkynr[c] | kynurenine [cytosol] → kynurenine [boundary] | several | - | - | - Closed in the default model.
Exchange of L-Kynurenine (reversible) | kynurenine [boundary] → kynurenine [extracellular] | several | - | - | -
Exchange of L-Kynurenine | kynurenine [extracellular] → kynurenine [boundary] | several | - | - | -
DM_cbl2[m] | cob(II)alamin [mitochondria] → cob(II)alamin [boundary] | several | - | - | - Closed in the default model.
DM_cbl1[m] | cob(I)alamin [mitochondria] → cob(I)alamin [boundary] | several | - | - | - Closed in the default model.
DM_btn[m] | biotin [mitochondria] → biotin [boundary] | several | - | - | - Closed in the default model.
DM_btn[n] | biotin [nucleus] → biotin [boundary] | several | - | - | - Closed in the default model.
(reversible) | H2O [boundary] → H2O [extracellular] | several | - | - | -
(reversible) | O2 [boundary] → O2 [extracellular] | several | - | - | -
(reversible) | CO2 [boundary] → CO2 [extracellular] | several | - | - | -
(reversible) | Pi [boundary] → Pi [extracellular] | several | - | - | -
(reversible) | NH3 [boundary] → NH3 [extracellular] | several | - | - | -
(reversible) | Na+ [boundary] → Na+ [extracellular] | several | - | - | -
(reversible) | H+ [boundary] → H+ [extracellular] | several | - | - | -
(reversible) | K+ [boundary] → K+ [extracellular] | several | - | - | -
(reversible) | ADP [boundary] → ADP [extracellular] | several | - | - | -
(reversible) | AMP [boundary] → AMP [extracellular] | several | - | - | -
(reversible) | CMP [boundary] → CMP [extracellular] | several | - | - | -
(reversible) | GDP [boundary] → GDP [extracellular] | several | - | - | -
(reversible) | GTP [boundary] → GTP [extracellular] | several | - | - | -
(reversible) | H2O2 [boundary] → H2O2 [extracellular] | several | - | - | -
(reversible) | NAD+ [boundary] → NAD+ [extracellular] | several | - | - | -
(reversible) | NADP+ [boundary] → NADP+ [extracellular] | several | - | - | -
(reversible) | UDP [boundary] → UDP [extracellular] | several | - | - | -
Exchange of ATP  (reversible) | ATP [boundary] → ATP [extracellular] | several | - | - | -
Exchange of Flavin Adenine Dinucleotide Oxidized (reversible) | FAD [boundary] → FAD [extracellular] | several | - | - | -
Exchange of Ubiquinone (reversible) | ubiquinone [boundary] → ubiquinone [extracellular] | several | - | - | -
Exchange of Ppi (reversible) | PPi [boundary] → PPi [extracellular] | several | - | - | -
Exchange of Ammonia  (reversible) | NH4+ [boundary] → NH4+ [extracellular] | several | - | - | -
Glycogenin Protein Assembly (No1) | 22 alanine [cytosol] + 12 arginine [cytosol] + 12 asparagine [cytosol] + 26 aspartate [cytosol] + 1400 ATP [cytosol] + 6 cysteine [cytosol] + 15 glutamate [cytosol] + 14 glutamine [cytosol] + 18 glycine [cytosol] + 1400 H2O [cytosol] + 9 histidine [cytosol] + 12 isoleucine [cytosol] + 39 leucine [cytosol] + 18 lysine [cytosol] + 8 methionine [cytosol] + 20 phenylalanine [cytosol] + 15 proline [cytosol] + 31 serine [cytosol] + 25 threonine [cytosol] + 7 tryptophan [cytosol] + 13 tyrosine [cytosol] + 28 valine [cytosol] + 0.015179 prot_P46976 [extracellular] → 1050 ADP [cytosol] + 350 AMP [cytosol] + glycogenin [cytosol] + 1050 Pi [cytosol] + 350 PPi [cytosol] | several | - | GYG1 | -
Alkaline Ceramidase 1 (Acer1) Or Alkaline Ceramidase 3 (Acer3) (No1) | H2O [endoplasmic reticulum] + dihydroceramide pool [endoplasmic reticulum] + 1.6614e-07 prot_Q9NUN7 [extracellular] → sphinganine [endoplasmic reticulum] + R Total [endoplasmic reticulum] | several | - | ACER3 | -
Alkaline Ceramidase 2 (Acer2) Or Alkaline Ceramidase 3 (Acer3) (No1) | ceramide pool [Golgi apparatus] + H2O [Golgi apparatus] + 1.6614e-07 prot_Q9NUN7 [extracellular] → sphingosine [Golgi apparatus] + R Total [Golgi apparatus] | several | - | ACER3 | -
HMR_7108 | benzo[a]pyrene [extracellular] → benzo[a]pyrene [boundary] | several | - | - | -
(reversible) | benzo[a]pyrene [boundary] → benzo[a]pyrene [extracellular] | several | - | - | -
HMR_7110 | naphthalene [extracellular] → naphthalene [boundary] | several | - | - | -
(reversible) | naphthalene [boundary] → naphthalene [extracellular] | several | - | - | -
HMR_7112 | aflatoxin B1 [extracellular] → aflatoxin B1 [boundary] | several | - | - | -
(reversible) | aflatoxin B1 [boundary] → aflatoxin B1 [extracellular] | several | - | - | -
HMR_7114 | trichloroethene [extracellular] → trichloroethene [boundary] | several | - | - | -
(reversible) | trichloroethene [boundary] → trichloroethene [extracellular] | several | - | - | -
HMR_7116 | bromobenzene [extracellular] → bromobenzene [boundary] | several | - | - | -
(reversible) | bromobenzene [boundary] → bromobenzene [extracellular] | several | - | - | -
HMR_7118 | 7,12-dimethylbenz[a]anthracene [extracellular] → 7,12-dimethylbenz[a]anthracene [boundary] | several | - | - | -
(reversible) | 7,12-dimethylbenz[a]anthracene [boundary] → 7,12-dimethylbenz[a]anthracene [extracellular] | several | - | - | -
HMR_7120 | 4-(n-nitrosomethylamino)-1-(3-pyridyl)-1-butanone [extracellular] → 4-(n-nitrosomethylamino)-1-(3-pyridyl)-1-butanone [boundary] | several | - | - | -
(reversible) | 4-(n-nitrosomethylamino)-1-(3-pyridyl)-1-butanone [boundary] → 4-(n-nitrosomethylamino)-1-(3-pyridyl)-1-butanone [extracellular] | several | - | - | -
HMR_7122 | 1-nitronaphthalene [extracellular] → 1-nitronaphthalene [boundary] | several | - | - | -
(reversible) | 1-nitronaphthalene [boundary] → 1-nitronaphthalene [extracellular] | several | - | - | -
HMR_7124 | 1,1-dichloroethylene [extracellular] → 1,1-dichloroethylene [boundary] | several | - | - | -
(reversible) | 1,1-dichloroethylene [boundary] → 1,1-dichloroethylene [extracellular] | several | - | - | -
HMR_7126 | 1,2-dibromoethane [extracellular] → 1,2-dibromoethane [boundary] | several | - | - | -
(reversible) | 1,2-dibromoethane [boundary] → 1,2-dibromoethane [extracellular] | several | - | - | -
HMR_9024 | chylomicron [extracellular] → chylomicron [boundary] | several | - | - | -
(reversible) | chylomicron [boundary] → chylomicron [extracellular] | several | - | - | -
HMR_9808 | propanoate [extracellular] → propanoate [boundary] | several | - | - | -
(reversible) | propanoate [boundary] → propanoate [extracellular] | several | - | - | -
HMR_9809 | butyrate [extracellular] → butyrate [boundary] | several | - | - | -
(reversible) | butyrate [boundary] → butyrate [extracellular] | several | - | - | -
HMR_9810 | valeric acid [extracellular] → valeric acid [boundary] | several | - | - | -
(reversible) | valeric acid [boundary] → valeric acid [extracellular] | several | - | - | -
HMR_9811 | hexanoic acid [extracellular] → hexanoic acid [boundary] | several | - | - | -
(reversible) | hexanoic acid [boundary] → hexanoic acid [extracellular] | several | - | - | -
HMR_9812 | heptylic acid [extracellular] → heptylic acid [boundary] | several | - | - | -
(reversible) | heptylic acid [boundary] → heptylic acid [extracellular] | several | - | - | -
HMR_9813 | octanoic acid [extracellular] → octanoic acid [boundary] | several | - | - | -
(reversible) | octanoic acid [boundary] → octanoic acid [extracellular] | several | - | - | -
HMR_9814 | nonanoic acid [extracellular] → nonanoic acid [boundary] | several | - | - | -
(reversible) | nonanoic acid [boundary] → nonanoic acid [extracellular] | several | - | - | -
HMR_9815 | decanoic acid [extracellular] → decanoic acid [boundary] | several | - | - | -
(reversible) | decanoic acid [boundary] → decanoic acid [extracellular] | several | - | - | -
HMR_9816 | undecylic acid [extracellular] → undecylic acid [boundary] | several | - | - | -
(reversible) | undecylic acid [boundary] → undecylic acid [extracellular] | several | - | - | -
HMR_9033 | NEFA blood pool in [extracellular] → NEFA blood pool in [boundary] | several | - | - | -
(reversible) | NEFA blood pool in [boundary] → NEFA blood pool in [extracellular] | several | - | - | -
HMR_9034 | glucose [extracellular] → glucose [boundary] | several | - | - | -
(reversible) | glucose [boundary] → glucose [extracellular] | several | - | - | -
HMR_9036 | linolenate [extracellular] → linolenate [boundary] | several | - | - | -
(reversible) | linolenate [boundary] → linolenate [extracellular] | several | - | - | -
HMR_9037 | phytanic acid [extracellular] → phytanic acid [boundary] | several | - | - | -
(reversible) | phytanic acid [boundary] → phytanic acid [extracellular] | several | - | - | -
HMR_9049 | VLDL [extracellular] → VLDL [boundary] | several | - | - | -
(reversible) | VLDL [boundary] → VLDL [extracellular] | several | - | - | -
HMR_9050 | HDL [extracellular] → HDL [boundary] | several | - | - | -
(reversible) | HDL [boundary] → HDL [extracellular] | several | - | - | -
HMR_9051 | LDL [extracellular] → LDL [boundary] | several | - | - | -
(reversible) | LDL [boundary] → LDL [extracellular] | several | - | - | -
HMR_9052 | chylomicron remnant [extracellular] → chylomicron remnant [boundary] | several | - | - | -
(reversible) | chylomicron remnant [boundary] → chylomicron remnant [extracellular] | several | - | - | -
HMR_9053 | VLDL remnant [extracellular] → VLDL remnant [boundary] | several | - | - | -
(reversible) | VLDL remnant [boundary] → VLDL remnant [extracellular] | several | - | - | -
HMR_9054 | HDL remnant [extracellular] → HDL remnant [boundary] | several | - | - | -
(reversible) | HDL remnant [boundary] → HDL remnant [extracellular] | several | - | - | -
HMR_9055 | LDL remnant [extracellular] → LDL remnant [boundary] | several | - | - | -
(reversible) | LDL remnant [boundary] → LDL remnant [extracellular] | several | - | - | -
HMR_9074 | sulfate [extracellular] → sulfate [boundary] | several | - | - | -
(reversible) | sulfate [boundary] → sulfate [extracellular] | several | - | - | -
HMR_9075 | urate [extracellular] → urate [boundary] | several | - | - | -
(reversible) | urate [boundary] → urate [extracellular] | several | - | - | -
HMR_9076 | Fe2+ [extracellular] → Fe2+ [boundary] | several | - | - | -
(reversible) | Fe2+ [boundary] → Fe2+ [extracellular] | several | - | - | -
HMR_9078 | HCO3- [extracellular] → HCO3- [boundary] | several | - | - | -
(reversible) | HCO3- [boundary] → HCO3- [extracellular] | several | - | - | -
HMR_9080 | zinc [extracellular] → zinc [boundary] | several | - | - | -
(reversible) | zinc [boundary] → zinc [extracellular] | several | - | - | -
HMR_9082 | Ca2+ [extracellular] → Ca2+ [boundary] | several | - | - | -
(reversible) | Ca2+ [boundary] → Ca2+ [extracellular] | several | - | - | -
HMR_9084 | ethanolamine [extracellular] → ethanolamine [boundary] | several | - | - | -
(reversible) | ethanolamine [boundary] → ethanolamine [extracellular] | several | - | - | -
HMR_9085 | glycerol [extracellular] → glycerol [boundary] | several | - | - | -
(reversible) | glycerol [boundary] → glycerol [extracellular] | several | - | - | -
HMR_9086 | acetate [extracellular] → acetate [boundary] | several | - | - | -
(reversible) | acetate [boundary] → acetate [extracellular] | several | - | - | -
HMR_9087 | ornithine [extracellular] → ornithine [boundary] | several | - | - | -
(reversible) | ornithine [boundary] → ornithine [extracellular] | several | - | - | -
HMR_9094 | 5-hydroxy-L-tryptophan [extracellular] → 5-hydroxy-L-tryptophan [boundary] | several | - | - | -
(reversible) | 5-hydroxy-L-tryptophan [boundary] → 5-hydroxy-L-tryptophan [extracellular] | several | - | - | -
HMR_9096 | Fe3+ [extracellular] → Fe3+ [boundary] | several | - | - | -
(reversible) | Fe3+ [boundary] → Fe3+ [extracellular] | several | - | - | -
HMR_9098 | D-alanine [extracellular] → D-alanine [boundary] | several | - | - | -
(reversible) | D-alanine [boundary] → D-alanine [extracellular] | several | - | - | -
HMR_9099 | ethanol [extracellular] → ethanol [boundary] | several | - | - | -
(reversible) | ethanol [boundary] → ethanol [extracellular] | several | - | - | -
HMR_9100 | 5-formyl-THF [extracellular] → 5-formyl-THF [boundary] | several | - | - | -
(reversible) | 5-formyl-THF [boundary] → 5-formyl-THF [extracellular] | several | - | - | -
HMR_9101 | PNP [extracellular] → PNP [boundary] | several | - | - | -
(reversible) | PNP [boundary] → PNP [extracellular] | several | - | - | -
HMR_9102 | lactose [extracellular] → lactose [boundary] | several | - | - | -
(reversible) | lactose [boundary] → lactose [extracellular] | several | - | - | -
HMR_9105 | thiamin-P [extracellular] → thiamin-P [boundary] | several | - | - | -
(reversible) | thiamin-P [boundary] → thiamin-P [extracellular] | several | - | - | -
HMR_9107 | heme [extracellular] → heme [boundary] | several | - | - | -
(reversible) | heme [boundary] → heme [extracellular] | several | - | - | -
HMR_9110 | biocytin [extracellular] → biocytin [boundary] | several | - | - | -
(reversible) | biocytin [boundary] → biocytin [extracellular] | several | - | - | -
HMR_9111 | heparan sulfate proteoglycan [extracellular] → heparan sulfate proteoglycan [boundary] | several | - | - | -
(reversible) | heparan sulfate proteoglycan [boundary] → heparan sulfate proteoglycan [extracellular] | several | - | - | -
HMR_9113 | keratan sulfate I [extracellular] → keratan sulfate I [boundary] | several | - | - | -
(reversible) | keratan sulfate I [boundary] → keratan sulfate I [extracellular] | several | - | - | -
HMR_9114 | keratan sulfate I, degradation product 1 [extracellular] → keratan sulfate I, degradation product 1 [boundary] | several | - | - | -
(reversible) | keratan sulfate I, degradation product 1 [boundary] → keratan sulfate I, degradation product 1 [extracellular] | several | - | - | -
HMR_9115 | keratan sulfate II (core 2-linked) [extracellular] → keratan sulfate II (core 2-linked) [boundary] | several | - | - | -
(reversible) | keratan sulfate II (core 2-linked) [boundary] → keratan sulfate II (core 2-linked) [extracellular] | several | - | - | -
HMR_9116 | keratan sulfate II (core 4-linked) [extracellular] → keratan sulfate II (core 4-linked) [boundary] | several | - | - | -
(reversible) | keratan sulfate II (core 4-linked) [boundary] → keratan sulfate II (core 4-linked) [extracellular] | several | - | - | -
HMR_9117 | chondroitin sulfate A (GalNAc4S-GlcA) proteoglycan [extracellular] → chondroitin sulfate A (GalNAc4S-GlcA) proteoglycan [boundary] | several | - | - | -
(reversible) | chondroitin sulfate A (GalNAc4S-GlcA) proteoglycan [boundary] → chondroitin sulfate A (GalNAc4S-GlcA) proteoglycan [extracellular] | several | - | - | -
HMR_9118 | chondroitin sulfate B - dermatan sulfate (IdoA2S-GalNAc4S) proteoglycan [extracellular] → chondroitin sulfate B - dermatan sulfate (IdoA2S-GalNAc4S) proteoglycan [boundary] | several | - | - | -
(reversible) | chondroitin sulfate B - dermatan sulfate (IdoA2S-GalNAc4S) proteoglycan [boundary] → chondroitin sulfate B - dermatan sulfate (IdoA2S-GalNAc4S) proteoglycan [extracellular] | several | - | - | -
HMR_9119 | chondroitin sulfate C (GalNAc6S-GlcA) proteoglycan [extracellular] → chondroitin sulfate C (GalNAc6S-GlcA) proteoglycan [boundary] | several | - | - | -
(reversible) | chondroitin sulfate C (GalNAc6S-GlcA) proteoglycan [boundary] → chondroitin sulfate C (GalNAc6S-GlcA) proteoglycan [extracellular] | several | - | - | -
HMR_9120 | chondroitin sulfate D (GlcNAc6S-GlcA2S) proteoglycan [extracellular] → chondroitin sulfate D (GlcNAc6S-GlcA2S) proteoglycan [boundary] | several | - | - | -
(reversible) | chondroitin sulfate D (GlcNAc6S-GlcA2S) proteoglycan [boundary] → chondroitin sulfate D (GlcNAc6S-GlcA2S) proteoglycan [extracellular] | several | - | - | -
HMR_9121 | chondroitin sulfate E (GalNAc4,6diS-GlcA) proteoglycan [extracellular] → chondroitin sulfate E (GalNAc4,6diS-GlcA) proteoglycan [boundary] | several | - | - | -
(reversible) | chondroitin sulfate E (GalNAc4,6diS-GlcA) proteoglycan [boundary] → chondroitin sulfate E (GalNAc4,6diS-GlcA) proteoglycan [extracellular] | several | - | - | -
HMR_9122 | hyaluronate [extracellular] → hyaluronate [boundary] | several | - | - | -

Subsystem: Exchange/demand reactions